Variovorax_CF313_pacbio.gbk_genome_proteins_newids (pranjan77/syncom_tests): Valine, leucine, and isoleucine metabolism
Organism: an organism or community that the file does not name
10 reactions and 11 genes.
The model file names no subsystems; reactions are grouped by the subsystem or pathway that their identifiers have in BiGG, VMH, KEGG or MetaCyc, so a group may be only a fragment of its pathway.

1. Dihydroxy-acid dehydratase (2,3-dihydroxy-3-methylbutanoate), EC 4.2.1.9
   (R)-2,3-Dihydroxy-3-methylbutanoate -> 3-Methyl-2-oxobutanoate + H2O  (cytosol)
   Genes: Variovorax_CF313_pacbio_PROKKA_00858 or Variovorax_CF313_pacbio_PROKKA_01678 or Variovorax_CF313_pacbio_PROKKA_03734 or Variovorax_CF313_pacbio_PROKKA_03958

2. Valine dehydrogenase, EC 1.4.1.23, 1.4.1.9
   H2O + NAD+ + L-Valine <-> 3-Methyl-2-oxobutanoate + H+ + NADH + Ammonium  (cytosol)

3. Valine transaminase, EC 2.6.1.42, 2.6.1.6
   2-Oxoglutarate + L-Valine <-> 3-Methyl-2-oxobutanoate + L-Glutamate  (cytosol)
   Genes: Variovorax_CF313_pacbio_PROKKA_00939 or Variovorax_CF313_pacbio_PROKKA_01612

4. Valine-pyruvate aminotransferase, EC 2.6.1.66
   3-Methyl-2-oxobutanoate + L-Alanine <-> Pyruvate + L-Valine  (cytosol)
   Genes: Variovorax_CF313_pacbio_PROKKA_01270 or Variovorax_CF313_pacbio_PROKKA_01606

5. Isoleucine transaminase, EC 2.6.1.42
   2-Oxoglutarate + L-Isoleucine <-> (S)-3-Methyl-2-oxopentanoate + L-Glutamate  (cytosol)
   Genes: Variovorax_CF313_pacbio_PROKKA_00876 or Variovorax_CF313_pacbio_PROKKA_01612

6. Valine dehydrogenase
   H2O + L-Isoleucine + NAD+ <-> (S)-3-Methyl-2-oxopentanoate + H+ + NADH + Ammonium  (cytosol)

7. Leucine transaminase, EC 2.6.1.42, 2.6.1.6, 2.6.1.67
   2-Oxoglutarate + L-Leucine <-> 4-Methyl-2-oxopentanoate + L-Glutamate  (cytosol)
   Genes: Variovorax_CF313_pacbio_PROKKA_00876 or Variovorax_CF313_pacbio_PROKKA_01612

8. Leucine transaminase (irreversible), EC 2.6.1.42, 2.6.1.6, 2.6.1.67
   4-Methyl-2-oxopentanoate + L-Glutamate -> 2-Oxoglutarate + L-Leucine  (cytosol)
   Genes: Variovorax_CF313_pacbio_PROKKA_04025

9. L leucine dehydrogenase, EC 1.4.1.9
   H2O + L-Leucine + NAD+ <-> 4-Methyl-2-oxopentanoate + H+ + NADH + Ammonium  (cytosol)

10. Ketol-acid reductoisomerase (2,3-dihydroxy-3-methylbutanoate), EC 1.1.1.383, 1.1.1.86
   (R)-2,3-Dihydroxy-3-methylbutanoate + NADP+ <-> (S)-2-Acetolactate + H+ + NADPH  (cytosol)
   Genes: Variovorax_CF313_pacbio_PROKKA_03108

Genes: Variovorax_CF313_pacbio_PROKKA_00858, Variovorax_CF313_pacbio_PROKKA_01678, Variovorax_CF313_pacbio_PROKKA_03734, Variovorax_CF313_pacbio_PROKKA_03958, Variovorax_CF313_pacbio_PROKKA_00876, Variovorax_CF313_pacbio_PROKKA_01612, Variovorax_CF313_pacbio_PROKKA_03108, Variovorax_CF313_pacbio_PROKKA_04025, Variovorax_CF313_pacbio_PROKKA_00939, Variovorax_CF313_pacbio_PROKKA_01270, Variovorax_CF313_pacbio_PROKKA_01606